One subsystem of Recon1 (opencobra/cobratoolbox), a genome-scale metabolic model of Homo sapiens: 7 reactions and 5 genes.

1. Cysteine oxidase, EC 1.13.11.20
   dioxygen + L-cysteine => 2 H+ + 3-Sulfino-L-alanine  (cytosol)
   Genes: CDO1

2. 3-Sulfino-L-alanine carboxy-lyase, EC 4.1.1.29
   H+ + 3-Sulfino-L-alanine => CO2 + Hypotaurine  (cytosol)
   Genes: (CSAD) or (GAD1) or (GAD2) or (GAD1)

3. Hypotaurine oxidase
   2 H+ + dioxygen + 2 Hypotaurine => 2 taurine  (cytosol)

4. Taurine transport (sodium symport) (cytosol to peroxisome)
   sodium(1+) [cytosol] + taurine [cytosol] <=> taurine [peroxisome] + sodium(1+) [peroxisome]
   Genes: SLC6A6

5. Cysteinesulfinic acid oxidase
   2 H+ + dioxygen + 2 3-Sulfino-L-alanine => 2 L-Cysteate  (cytosol)

6. 3-Sulfoalanine carboxy-lyase, EC 4.1.1.15, 4.1.1.29
   H+ + L-Cysteate => CO2 + taurine  (cytosol)
   Genes: (CSAD) or (GAD1) or (GAD2) or (GAD1)

7. Cysteamine oxygenase, EC 1.13.11.19
   dioxygen + Cysteamine => 2 H+ + Hypotaurine  (cytosol)

Genes: CDO1, CSAD, GAD1, GAD2, SLC6A6

Subsystem: Taurine and hypotaurine metabolism